Valine, leucine and isoleucine biosynthesis - Alteromonas stellipolaris LMG 21856
KEGG pathway asp00290
Organism: Alteromonas stellipolaris LMG 21856 (Prokaryotes > Bacteria > other Gammaproteobacteria > Alteromonas)
The steps and any description are KEGG's general ones. This genome's genes are matched to them by orthology.
Class: Metabolism > Amino acid metabolism

## Valine/isoleucine biosynthesis, pyruvate => valine / 2-oxobutanoate => isoleucine (module M00019, complete in this genome)
Step 1: Pyruvate => (S)-2-Acetolactate. (S)-2-Acetolactate + CO2 <=> 2 Pyruvate (R00226, EC 2.2.1.6). Catalysed by acetolactate synthase I/II/III large subunit: AOR13_3050, AOR13_3861; acetolactate synthase I/III small subunit: AOR13_3049.
Step 2: (S)-2-Acetolactate <=> 3-Hydroxy-3-methyl-2-oxobutanoic acid (R05071, EC 1.1.1.86). Catalysed by ketol-acid reductoisomerase: AOR13_3590.
Step 3: 3-Hydroxy-3-methyl-2-oxobutanoic acid <=> (R)-2,3-Dihydroxy-3-methylbutanoate. (R)-2,3-Dihydroxy-3-methylbutanoate + NADP+ <=> 3-Hydroxy-3-methyl-2-oxobutanoic acid + NADPH + H+ (R04440, EC 1.1.1.86). Catalysed by ketol-acid reductoisomerase: AOR13_3590.
Alternative to steps 2-3: (S)-2-Acetolactate => (R)-2,3-Dihydroxy-3-methylbutanoate. (R)-2,3-Dihydroxy-3-methylbutanoate + NADP+ <=> (S)-2-Acetolactate + NADPH + H+ (R04439, EC 1.1.1.86). Catalysed by ketol-acid reductoisomerase: AOR13_3590.
Step 4: (R)-2,3-Dihydroxy-3-methylbutanoate => 3-Methyl-2-oxobutanoic acid. (R)-2,3-Dihydroxy-3-methylbutanoate <=> 3-Methyl-2-oxobutanoic acid + H2O (R04441, EC 4.2.1.9). Catalysed by dihydroxy-acid dehydratase: AOR13_3595.
Step 5: 3-Methyl-2-oxobutanoic acid => L-Valine. L-Valine + 2-Oxoglutarate <=> 3-Methyl-2-oxobutanoic acid + L-Glutamate (R01214, EC 2.6.1.42). Catalysed by branched-chain amino acid aminotransferase: AOR13_3594.
Step 6: New starting compound: 2-Oxobutanoate => (S)-2-Aceto-2-hydroxybutanoate. Pyruvate + 2-Oxobutanoate <=> (S)-2-Aceto-2-hydroxybutanoate + CO2 (R08648, EC 2.2.1.6). Catalysed by acetolactate synthase I/II/III large subunit: AOR13_3050, AOR13_3861; acetolactate synthase I/III small subunit: AOR13_3049.
Step 7: (S)-2-Aceto-2-hydroxybutanoate <=> (R)-3-Hydroxy-3-methyl-2-oxopentanoate (R05069, EC 1.1.1.86). Catalysed by ketol-acid reductoisomerase: AOR13_3590.
Step 8: (R)-3-Hydroxy-3-methyl-2-oxopentanoate <=> (R)-2,3-Dihydroxy-3-methylpentanoate. (R)-2,3-Dihydroxy-3-methylpentanoate + NADP+ <=> (R)-3-Hydroxy-3-methyl-2-oxopentanoate + NADPH + H+ (R05068, EC 1.1.1.86). Catalysed by ketol-acid reductoisomerase: AOR13_3590.
Step 9: (R)-2,3-Dihydroxy-3-methylpentanoate => (S)-3-Methyl-2-oxopentanoic acid. (R)-2,3-Dihydroxy-3-methylpentanoate <=> (S)-3-Methyl-2-oxopentanoic acid + H2O (R05070, EC 4.2.1.9). Catalysed by dihydroxy-acid dehydratase: AOR13_3595.
Step 10: (S)-3-Methyl-2-oxopentanoic acid => L-Isoleucine. L-Isoleucine + 2-Oxoglutarate <=> (S)-3-Methyl-2-oxopentanoic acid + L-Glutamate (R02199, EC 2.6.1.42). Catalysed by branched-chain amino acid aminotransferase: AOR13_3594.

## Leucine biosynthesis, 2-oxoisovalerate => 2-oxoisocaproate (module M00432, complete in this genome)
Step 1: 3-Methyl-2-oxobutanoic acid + Acetyl-CoA => alpha-Isopropylmalate. alpha-Isopropylmalate + CoA <=> Acetyl-CoA + 3-Methyl-2-oxobutanoic acid + H2O (R01213, EC 2.3.3.13). Catalysed by 2-isopropylmalate synthase: AOR13_2607.
Step 2: alpha-Isopropylmalate <=> (2R,3S)-3-Isopropylmalate. alpha-Isopropylmalate <=> 2-Isopropylmaleate + H2O (R03968, EC 4.2.1.33). Catalysed by 3-isopropylmalate/(R)-2-methylmalate dehydratase large subunit: AOR13_2609, AOR13_568; 3-isopropylmalate/(R)-2-methylmalate dehydratase small subunit: AOR13_2610, AOR13_569. Then: (2R,3S)-3-Isopropylmalate <=> 2-Isopropylmaleate + H2O (R04001, EC 4.2.1.33). Catalysed by 3-isopropylmalate/(R)-2-methylmalate dehydratase large subunit: AOR13_2609, AOR13_568; 3-isopropylmalate/(R)-2-methylmalate dehydratase small subunit: AOR13_2610, AOR13_569.
Step 3: (2R,3S)-3-Isopropylmalate => 4-Methyl-2-oxopentanoate. (2R,3S)-3-Isopropylmalate + NAD+ <=> (2S)-2-Isopropyl-3-oxosuccinate + NADH + H+ (R04426, EC 1.1.1.85). Catalysed by 3-isopropylmalate dehydrogenase: AOR13_2608. Then: 4-Methyl-2-oxopentanoate + CO2 <=> (2S)-2-Isopropyl-3-oxosuccinate (R01652). Non-enzymatic.

## Isoleucine biosynthesis, pyruvate => 2-oxobutanoate (module M00535, partly present)
Step 1: Pyruvate => (R)-2-Methylmalate. Reaction R07399. No gene is listed for this step.
Step 2: (R)-2-Methylmalate => 2-Methylmaleate. (R)-2-Methylmalate <=> 2-Methylmaleate + H2O (R03896, EC 4.2.1.35). Catalysed by 3-isopropylmalate/(R)-2-methylmalate dehydratase large subunit: AOR13_2609, AOR13_568; 3-isopropylmalate/(R)-2-methylmalate dehydratase small subunit: AOR13_2610, AOR13_569.
Step 3: 2-Methylmaleate => D-erythro-3-Methylmalate. 2-Methylmaleate + H2O <=> D-erythro-3-Methylmalate (R03898, EC 4.2.1.35). Catalysed by 3-isopropylmalate/(R)-2-methylmalate dehydratase large subunit: AOR13_2609, AOR13_568; 3-isopropylmalate/(R)-2-methylmalate dehydratase small subunit: AOR13_2610, AOR13_569.
Step 4: D-erythro-3-Methylmalate => 2-Oxobutanoate. 2-Oxobutanoate + CO2 + NADH + H+ <=> D-erythro-3-Methylmalate + NAD+ (R00994, EC 1.1.1.85). Catalysed by 3-isopropylmalate dehydrogenase: AOR13_2608.

## Further reactions
L-Threonine => 2-Oxobutanoate. L-Threonine <=> 2-Oxobutanoate + Ammonia (R00996, EC 4.3.1.19). Catalysed by threonine dehydratase: AOR13_3596, AOR13_74.
3-Methyl-2-oxobutanoic acid <=> L-Valine. L-Valine + Pyruvate <=> 3-Methyl-2-oxobutanoic acid + L-Alanine (R01215, EC 2.6.1.66). Catalysed by alanine-synthesizing transaminase: AOR13_1717.
3-Methyl-2-oxobutanoic acid => L-Valine. L-Valine + H2O + NAD+ <=> 3-Methyl-2-oxobutanoic acid + Ammonia + NADH + H+ (R01434, EC 1.4.1.9). Catalysed by leucine dehydrogenase: AOR13_2397.
(S)-3-Methyl-2-oxopentanoic acid => L-Isoleucine. L-Isoleucine + NAD+ + H2O <=> (S)-3-Methyl-2-oxopentanoic acid + Ammonia + NADH + H+ (R02196, EC 1.4.1.9). Catalysed by leucine dehydrogenase: AOR13_2397.
L-Leucine <=> 4-Methyl-2-oxopentanoate. L-Leucine + H2O + NAD+ <=> 4-Methyl-2-oxopentanoate + Ammonia + NADH + H+ (R01088, EC 1.4.1.9). Catalysed by leucine dehydrogenase: AOR13_2397.
L-Leucine <=> 4-Methyl-2-oxopentanoate. L-Leucine + 2-Oxoglutarate <=> 4-Methyl-2-oxopentanoate + L-Glutamate (R01090, EC 2.6.1.42). Catalysed by branched-chain amino acid aminotransferase: AOR13_3594.

## Compounds on the reference map, across all species
Pyruvate; Acetyl-CoA; 2-Oxobutanoate; L-Leucine; 3-Methyl-2-oxobutanoic acid; L-Valine; L-Threonine; 4-Methyl-2-oxopentanoate; L-Isoleucine; (S)-3-Methyl-2-oxopentanoic acid; 2-Methylmaleate; alpha-Isopropylmalate; (R)-2-Methylmalate; 2-Isopropylmaleate; 3-Hydroxy-3-methyl-2-oxobutanoic acid; (2S)-2-Isopropyl-3-oxosuccinate; (R)-2,3-Dihydroxy-3-methylbutanoate; (2R,3S)-3-Isopropylmalate; (S)-2-Aceto-2-hydroxybutanoate; (R)-2,3-Dihydroxy-3-methylpentanoate; (S)-2-Acetolactate; D-erythro-3-Methylmalate; (R)-3-Hydroxy-3-methyl-2-oxopentanoate

## Modules complete in this genome
Valine/isoleucine biosynthesis, pyruvate => valine / 2-oxobutanoate => isoleucine (M00019)
Isoleucine biosynthesis, threonine => 2-oxobutanoate => isoleucine (M00570)
Leucine biosynthesis, 2-oxoisovalerate => 2-oxoisocaproate (M00432)

## Related pathways
Glycine, serine and threonine metabolism; Valine, leucine and isoleucine degradation; Pyruvate metabolism
